Reactions with no subsystem in Staphylococcus epidermidis VCU120
Subsystem of AGORA2 Staphylococcus epidermidis VCU120, a genome-scale metabolic model of Staphylococcus epidermidis VCU120, version 2.01. It holds 16 reactions and 25 genes.

1. ATP synthase (four protons for one ATP) (ATPS4), EC 3.6.3.14
   ADP [cytosol] + 4 H+ [extracellular space] + phosphate [cytosol] -> ATP [cytosol] + H2O [cytosol] + 3 H+ [cytosol]
   Genes: SEVCU120_RS02800 and (SEVCU120_RS02820 or EQW00_RS04205 [WP_002447782.1]) and SEVCU120_RS02805 and unknown genes and SEVCU120_RS02815 and unknown gene and SEVCU120_RS02810
   MetaNetX MNXR81785

2. cytochrome oxidase bd (ubiquinol-8: 2 protons) (CYTBD), EC 1.10.3.14
   2 H+ [cytosol] + 0.5 O2 [cytosol] + Ubiquinol-8 [cytosol] -> H2O [cytosol] + 2 H+ [extracellular space] + Ubiquinone-8 [cytosol]
   Genes: 904337.3.703_19.peg or 904337.3.704.peg
   MetaNetX MNXR55178

3. Fe2 NAD oxidoreductase (FE2DH)
   2 Fe2+ + H+ + NAD+ <-> 2 Fe3+ + NADH  (cytosol)
   Genes: SEVCU120_RS02640
   MetaNetX MNXR7459

4. bio1
   0.0079397 10-Formyltetrahydrofolate + 0.0079397 2-Demethylmenaquinone 8 + 0.0079397 5-Methyltetrahydrofolate + 0.0079397 acyl carrier protein + 0.0018061 Peptidoglycan polymer (n subunits) + 0.0079397 Adenosylcobalamin + 0.0018061 Anteisoheptadecanoyllipoteichoic acid (n=24), linked, unsubstituted + 0.0018061 Anteisoheptadecanoyllipoteichoic acid (n=24), linked, N-acetyl-D-glucosamine + 0.0018061 Anteisoheptadecanoyllipoteichoic acid (n=24), linked, D-alanine substituted + 0.0018061 Anteisoheptadecanoyllipoteichoic acid (n=24), linked, glucose substituted + 0.26756 L-alanine + 0.0079397 S-Adenosyl-L-methionine + 0.1934 L-arginine + 0.14833 L-asparagine + 0.14833 L-aspartate + 41.2914 ATP + 0.0079397 calcium(2+) + 0.0079397 Chloride + 0.0085871 cardiolipin (tetraoctadecanoyl, n-C18:0) + 0.0085871 cardiolipin (14-methyl-hexadecanoyl, anteiso-C17) + 0.0085871 cardiolipin (15-methyl-hexadecanoyl, iso-C17) + 0.0079397 CoA + 0.0079397 Co2+ + 0.026124 CTP + 0.0079397 Cu2+ + 0.056954 L-cysteine + 0.018331 dATP + 0.0085473 dCTP + 0.0085473 dGTP + DNA replication + 0.018331 dTTP + 0.0079397 FAD + 0.0079397 Fe2+ + 0.0079397 Fe3+ + 0.261 L-glutamine + 0.261 L-glutamate + 0.40933 Glycine + 0.0018061 glycerol teichoic acid (n=45), linked, unsubstituted + 0.0018061 glycerol teichoic acid (n=45), linked, D-ala substituted + 0.0018061 glycerol teichoic acid (n=45), linked, glucose substituted + 0.0079397 Reduced glutathione + 0.042403 GTP + 41.257 H+ + 0.081948 L-histidine + 0.0018061 Isoheptadecanoyllipoteichoic acid (n=24), linked, unsubstituted + 0.0018061 Isoheptadecanoyllipoteichoic acid (n=24), linked, N-acetyl-D-glucosamine + 0.0018061 Isoheptadecanoyllipoteichoic acid (n=24), linked, D-alanine substituted + 0.0018061 Isoheptadecanoyllipoteichoic acid (n=24), linked, glucose substituted + 0.27043 L-isoleucine + 0.0079397 potassium + 0.34746 L-leucine + 0.3237 L-lysine + 0.1135 L-methionine + 0.0079397 magnesium + 0.0079397 Mn2+ + 0.0079397 Menaquinone 8 + 0.0079397 NAD+ + 0.0079397 NADP+ + 0.0085871 phosphatidylethanolamine (dioctadecanoyl, n-C18:0) + 0.0085871 Phosphatidylethanolamine (14-methyl-hexadecanoyl, anteiso-C17) + 0.0085871 Phosphatidylethanolamine (15-methyl-hexadecanoyl, iso-C17) + 0.0085871 Phosphatidylglycerol (dioctadecanoyl, n-C18:0) + 0.0085871 Phosphatidylglycerol (14-methyl-hexadecanoyl, anteiso-C17) + 0.0085871 Phosphatidylglycerol (15-methyl-hexadecanoyl, iso-C17) + 0.17619 L-phenylalanine + 0.0079397 Protoheme + 0.16103 L-proline + Protein biosynthesis + 0.0079397 Putrescine + 0.0079397 Pyridoxal 5-phosphate + 0.0079397 Ubiquinone-8 + 0.0079397 Riboflavin + RNA transcription + 0.21675 L-serine + 0.0079397 Siroheme + 0.0079397 sulfate + 0.0079397 Spermidine + 0.0018061 Stearoyllipoteichoic acid (n=24), linked, unsubstituted + 0.0018061 Stearoyllipoteichoic acid (n=24), linked, N-acetyl-D-glucosamine + 0.0018061 Stearoyllipoteichoic acid (n=24), linked, D-alanine substituted + 0.0018061 Stearoyllipoteichoic acid (n=24), linked, glucose substituted + 0.0018061 minor teichoic acid (acetylgalactosamine glucose phosphate, n=30) + 0.0079397 5,6,7,8-Tetrahydrofolate + 0.0079397 Thiamine diphosphate + 0.18684 L-threonine + 0.054496 L-tryptophan + 0.11104 L-tyrosine + 0.0018061 Undecaprenyl diphosphate + 0.028225 UTP + 0.30772 L-valine + 0.0079397 Zinc -> 0.0072242 Peptidoglycan polymer (n-1 subunits) + 41.257 ADP + 0.0079397 apoprotein + Produced biomass + 0.0079397 Cobinamide + 0.0079397 5,6-Dimethylbenzimidazole + 45.354 H2O + 41.2491 phosphate + 0.1849 Diphosphate  (cytosol)

5. flavin reductase (NAD) (FLVRx), EC 1.5.1.36, 1.5.1.41
   H+ + NADH + Riboflavin -> NAD+ + Reduced riboflavin  (cytosol)
   Genes: SEVCU120_RS08320
   MetaNetX MNXR82867

6. hydrogenase (ubiquinone-8: 2 protons) (HYD1), EC 1.12.99.6
   Hydrogen [cytosol] + 2 H+ [cytosol] + Ubiquinone-8 [cytosol] -> 2 H+ [extracellular space] + Ubiquinol-8 [cytosol]
   Genes: unknown genes and SEVCU120_RS08435 and unknown genes
   MetaNetX MNXR69266

7. NADH dehydrogenase (ubiquinone-8 ) (NADH5), EC 1.6.5.3
   H+ + NADH + Ubiquinone-8 -> NAD+ + Ubiquinol-8  (cytosol)
   Genes: (EQW00_RS09460 [WP_001831966.1] or WP_002456944.1 or SEVCU120_RS05945 or SEVCU120_RS05930) or SEVCU120_RS00370
   MetaNetX MNXR83430

8. NADH dehydrogenase (ubiquinone-8 & 3.5 protons) (NADH6), EC 1.6.5.3
   4.5 H+ [cytosol] + NADH [cytosol] + Ubiquinone-8 [cytosol] -> 3.5 H+ [extracellular space] + NAD+ [cytosol] + Ubiquinol-8 [cytosol]
   Genes: SEVCU120_RS11335
   MetaNetX MNXR83431

9. NADH dehydrogenase (demethylmenaquinone-8 & 2.8 protons) (NADH8), EC 1.6.5.3
   2-Demethylmenaquinone 8 [cytosol] + 3.8 H+ [cytosol] + NADH [cytosol] -> 2-Demethylmenaquinol 8 [cytosol] + 2.8 H+ [extracellular space] + NAD+ [cytosol]
   Genes: SEVCU120_RS11335
   MetaNetX MNXR69517

10. NADH dehydrogenase (demethylmenaquinone-8 & 0 protons) (NADH9), EC 1.6.5.3
   2-Demethylmenaquinone 8 + H+ + NADH -> 2-Demethylmenaquinol 8 + NAD+  (cytosol)
   Genes: (SEVCU120_RS05930 or SEVCU120_RS05945 or WP_002456944.1 or EQW00_RS09460 [WP_001831966.1]) or SEVCU120_RS00370
   MetaNetX MNXR26765

11. Nitrate reductase (Ubiquinol-8) (NO3R1), EC 1.7.99.4
   2 H+ [cytosol] + Nitrate [cytosol] + Ubiquinol-8 [cytosol] -> H2O [cytosol] + 2 H+ [extracellular space] + Nitrite [cytosol] + Ubiquinone-8 [cytosol]
   Genes: 904337.3.993_1.peg or 904337.3.994_2.peg or 904337.3.995_4.peg or 904337.3.996_3.peg
   MetaNetX MNXR55771

12. Cytochrome oxidase, proton pump (Menaquinol) (CYOmq), EC 1.10.3.12
   4 H+ [cytosol] + Menaquinol 8 [cytosol] + 0.5 O2 [cytosol] -> H2O [cytosol] + 4 H+ [extracellular space] + Menaquinone 8 [cytosol]
   Genes: 904337.3.729_12.peg or 904337.3.730_11.peg or 904337.3.731_9.peg or 904337.3.732_10.peg

13. NADH dehydrogenase (menaquinone-8 & 0 protons) (NADH10), EC 1.6.5.3
   H+ + Menaquinone 8 + NADH -> Menaquinol 8 + NAD+  (cytosol)
   Genes: (EQW00_RS09460 [WP_001831966.1] or SEVCU120_RS05945 or SEVCU120_RS05930 or WP_002456944.1) or SEVCU120_RS00370
   MetaNetX MNXR83428

14. cytochrome oxidase bd (menaquinol-8: 2 protons) (CYTBD2), EC 1.10.3.12
   2 H+ [cytosol] + Menaquinol 8 [cytosol] + 0.5 O2 [cytosol] -> H2O [cytosol] + 2 H+ [extracellular space] + Menaquinone 8 [cytosol]
   Genes: 904337.3.703_19.peg or 904337.3.704.peg
   MetaNetX MNXR68616

15. NADH dehydrogenase (menaquinone-8 & 2 protons) (NADH7), EC 1.6.5.3
   3 H+ [cytosol] + Menaquinone 8 [cytosol] + NADH [cytosol] -> 2 H+ [extracellular space] + Menaquinol 8 [cytosol] + NAD+ [cytosol]
   Genes: SEVCU120_RS11335
   MetaNetX MNXR69516

16. Nitrate reductase (Menaquinol-8) (NO3R2), EC 1.7.99.4
   2 H+ [cytosol] + Menaquinol 8 [cytosol] + Nitrate [cytosol] -> H2O [cytosol] + 2 H+ [extracellular space] + Menaquinone 8 [cytosol] + Nitrite [cytosol]
   Genes: 904337.3.993_1.peg or 904337.3.994_2.peg or 904337.3.995_4.peg or 904337.3.996_3.peg
   MetaNetX MNXR69545

Genes: SEVCU120_RS02800, SEVCU120_RS02820, EQW00_RS04205, SEVCU120_RS02805, SEVCU120_RS02815, SEVCU120_RS02810, 904337.3.729_12.peg, 904337.3.730_11.peg, 904337.3.731_9.peg, 904337.3.732_10.peg, 904337.3.703_19.peg, 904337.3.704.peg, SEVCU120_RS02640, SEVCU120_RS08320, SEVCU120_RS08435, EQW00_RS09460, SEVCU120_RS05945, SEVCU120_RS05930, WP_002456944.1, SEVCU120_RS00370, SEVCU120_RS11335, 904337.3.993_1.peg, 904337.3.994_2.peg, 904337.3.995_4.peg, 904337.3.996_3.peg